One subsystem of AGORA2 Variovorax paradoxus B4, a genome-scale metabolic model of Variovorax paradoxus B4, version 2.01: 30 reactions and 15 genes.

- D-Arabinose 5-phosphate + H2O + Phosphoenolpyruvate <-> 3-Deoxy-D-manno-octulosonate 8-phosphate + phosphate in the cytosol. 3-deoxy-D-manno-octulosonic-acid 8-phosphate synthease, reversible (EC 2.5.1.55), encoded by VAPA_RS10185 or VAPA_RS17510.
- H2O + 3-Deoxy-D-manno-octulosonate 8-phosphate -> 3-Deoxy-D-manno-2-octulosonate + phosphate in the cytosol. 3-deoxy-manno-octulosonate-8-phosphatase (EC 3.1.3.45), encoded by VAPA_RS27030.
- CTP + 3-Deoxy-D-manno-2-octulosonate -> CMP-3-deoxy-D-manno-octulosonate + Diphosphate in the cytosol. 3-deoxy-manno-octulosonate cytidylyltransferase (EC 2.7.7.38), encoded by VAPA_RS14335.
- CMP-3-deoxy-D-manno-octulosonate + KDO-lipid IV(A) <-> CMP + H+ + KDO(2)-lipid IV(A) in the cytosol. 3-deoxy-D-manno-octulosonic acid transferase (EC 2.4.99.13), encoded by VAPA_RS19000.
- Dodecanoyl-ACP (n-C12:0ACP) + KDO(2)-lipid IV(A) -> acyl carrier protein + KDO(2)-lipid IV(A) with laurate in the cytosol. Endotoxin Synthesis (lauroyl transferase) (EC 2.3.1.-), encoded by VAPA_RS05860 or VAPA_RS05855.
- KDO(2)-lipid IV(A) with laurate + Myristoyl-ACP (n-C14:0ACP) -> acyl carrier protein + KDO(2)-lipid (A) in the cytosol. Endotoxin Synthesis (myristoyl transferase) (EC 2.3.1.-), no gene assigned.
- ADP-L-glycero-D-manno-heptose + KDO(2)-lipid (A) -> ADP + H+ + heptosyl-kdo2-lipidA in the cytosol. heptosyltransferase I (LPS core synthesis) (EC 2.4.1.-), no gene assigned.
- ADP-L-glycero-D-manno-heptose + heptosyl-kdo2-lipidA -> ADP + H+ + heptosyl-heptosyl-kdo2-lipidA in the cytosol. heptosyltransferase II (LPS core synthesis) (EC 2.4.1.-), no gene assigned.
- ATP + heptosyl-heptosyl-kdo2-lipidA -> ADP + H+ + phospho-heptosyl-heptosyl-kdo2-lipidA in the cytosol. LPS heptose kinase I (LPS core synthesis) (EC 2.7.1.166), no gene assigned.
- ADP-L-glycero-D-manno-heptose + phospho-heptosyl-heptosyl-kdo2-lipidA -> ADP + H+ + heptosyl-phospho-heptosyl-heptosyl-kdo2-lipidA in the cytosol. heptosyltransferase III (LPS core synthesis) (EC 2.4.1.-), no gene assigned.
- ATP + heptosyl-phospho-heptosyl-heptosyl-kdo2-lipidA -> ADP + H+ + phospho-heptosyl-phospho-heptosyl-heptosyl-kdo2-lipidA in the cytosol. LPS heptose kinase II (LPS core synthesis) (EC 2.7.1.167), no gene assigned.
- CMP-3-deoxy-D-manno-octulosonate + phospho-heptosyl-phospho-heptosyl-heptosyl-kdo2-lipidA -> CMP + H+ + kdo-phospho-heptosyl-phospho-heptosyl-heptosyl-kdo2-lipidA in the cytosol. 3-deoxy-D-manno-octulosonic acid transferase III (LPS core biosynthesis) (EC 2.4.99.12), no gene assigned.
- dTDP-L-rhamnose + kdo-phospho-heptosyl-phospho-heptosyl-heptosyl-kdo2-lipidA -> dTDP + H+ + inner core oligosaccharide lipid A (E coli) in the cytosol. rhamnosyltransferase I (LPS core biosynthesis) (EC 2.4.1.-), no gene assigned.
- inner core oligosaccharide lipid A (E coli) + UDPglucose -> glucosyl-inner core oligosaccharide lipid A + H+ + UDP in the cytosol. glucosyltransferase I (LPS core synthesis) (EC 2.4.1.-), no gene assigned.
- glucosyl-inner core oligosaccharide lipid A + UDPglucose -> galactosyl-glucosyl-inner core oligosaccharide lipid A + H+ + UDP in the cytosol. galactosyltransferase I (LPS core synthesis) (EC 2.4.1.-), no gene assigned.
- galactosyl-glucosyl-inner core oligosaccharide lipid A + UDPglucose -> glucosyl-galactosyl-glucosyl-inner core oligosaccharide lipid A + H+ + UDP in the cytosol. glucosyltransferase II (LPS core synthesis) (EC 2.4.1.-), no gene assigned.
- glucosyl-galactosyl-glucosyl-inner core oligosaccharide lipid A + UDPglucose -> glucosyl-glucosyl-galactosyl-glucosyl-inner core oligosaccharide lipid A + H+ + UDP in the cytosol. glucosyltransferase III (LPS core synthesis) (EC 2.4.1.-), no gene assigned.
- ADP-L-glycero-D-manno-heptose + glucosyl-glucosyl-galactosyl-glucosyl-inner core oligosaccharide lipid A -> ADP + core oligosaccharide lipid A + H+ in the cytosol. heptosyltransferase IV (LPS core synthesis) (EC 2.4.1.56), no gene assigned.
- CMP-3-deoxy-D-manno-octulosonate + 2,3,23-Tetrakis(beta-hydroxymyristoyl)-D-glucosaminyl-1,6-beta-D-glucosamine 1,4-bisphosphate -> CMP + H+ + KDO-lipid IV(A) in the cytosol. 3-deoxy-D-manno-octulosonic acid transferase (EC 2.4.99.12), encoded by VAPA_RS19000.
- Sedoheptulose 7-phosphate <-> D-Glycero-D-manno-heptose 7-phosphate in the cytosol. sedoheptulose 7-phosphate isomerase (reversible) (EC 5.3.1.-), no gene assigned.
- ATP + D-Glycero-D-manno-heptose 7-phosphate -> ADP + D-Glycero-D-manno-heptose 1,7-bisphosphate + H+ in the cytosol. D-glycero-D-manno-heptose 7-phosphate kinase (EC 2.7.1.167, 2.7.7.70), no gene assigned.
- D-Glycero-D-manno-heptose 1,7-bisphosphate + H2O -> D-Glycero-D-manno-heptose 1-phosphate + phosphate in the cytosol. D-glycero-D-manno-heptose 1,7-bisphosphate phosphatase (EC 3.1.3.82, 3.1.3.83), encoded by VAPA_RS24025.
- ATP + D-Glycero-D-manno-heptose 1-phosphate + H+ -> ADP-D-glycero-D-manno-heptose + Diphosphate in the cytosol. D-glycero-D-manno-hepose 1-phosphate adenyltransferase (EC 2.7.1.167, 2.7.7.70), no gene assigned.
- ADP-D-glycero-D-manno-heptose -> ADP-L-glycero-D-manno-heptose in the cytosol. ADP-D-glycero-D-manno-heptose epimerase (EC 5.1.3.20), no gene assigned.
- dTDP-4-dehydro-6-deoxy-L-mannose(2-) + H+ + NADPH <-> dTDP-L-rhamnose + NADP+ in the cytosol. dTDP-4-dehydrorhamnose reductase, reversible (EC 1.1.1.133), encoded by VAPA_RS04025 or VAPA_RS27430.
- H2O + UDP-3-O-(3-hydroxytetradecanoyl)-N-acetylglucosamine -> Acetate + UDP-3-O-(3-hydroxytetradecanoyl)-D-glucosamine in the cytosol. UDP-3-O-acetylglucosamine deacetylase (EC 3.5.1.108), encoded by VAPA_RS04840.
- (R)-3-Hydroxytetradecanoyl-[acyl-carrier protein] + UDP-3-O-(3-hydroxytetradecanoyl)-D-glucosamine -> acyl carrier protein + H+ + UDP-2,3-bis(3-hydroxytetradecanoyl)glucosamine in the cytosol. UDP-3-O-(3-hydroxymyristoyl)glucosamine acyltransferase (EC 2.3.1.191), encoded by VAPA_RS14485.
- 2,3-Bis(3-hydroxytetradecanoyl)-beta-D-glucosaminyl 1-phosphate + UDP-2,3-bis(3-hydroxytetradecanoyl)glucosamine -> H+ + Lipid A Disaccharide + UDP in the cytosol. Lipid A disaccaride synthase (EC 2.4.1.182), encoded by VAPA_RS14470.
- ATP + Lipid A Disaccharide -> ADP + H+ + 2,3,23-Tetrakis(beta-hydroxymyristoyl)-D-glucosaminyl-1,6-beta-D-glucosamine 1,4-bisphosphate in the cytosol. Tetraacyldisaccharide 4kinase (EC 2.7.1.130), encoded by VAPA_RS14325.
- H2O + UDP-2,3-bis(3-hydroxytetradecanoyl)glucosamine -> 2 H+ + 2,3-Bis(3-hydroxytetradecanoyl)-beta-D-glucosaminyl 1-phosphate + UMP in the cytosol. UDP-sugar hydrolase (EC 3.6.1.45), encoded by VAPA_RS15585.

Genes: VAPA_RS19000, VAPA_RS05860, VAPA_RS05855, VAPA_RS24025, VAPA_RS14335, VAPA_RS27030, VAPA_RS10185, VAPA_RS17510, VAPA_RS14470, VAPA_RS04025, VAPA_RS27430, VAPA_RS14325, VAPA_RS14485, VAPA_RS04840, VAPA_RS15585

Subsystem: Lipopolysaccharide biosynthesis